Pentose phosphate pathway in Pantoea ananatis PA13
Subsystem of Path2Models BMID000000142602, a genome-scale metabolic model of Pantoea ananatis PA13. It holds 29 reactions and 38 genes.
The model assigns no subsystems; reactions are grouped by the KEGG pathway of their KEGG reaction, so a group may be only a fragment of its pathway. Arrows are two-way because the pipeline did not curate directions.

1. D-fructose-1,6-bisphosphate D-glyceraldehyde-3-phosphate-lyase (glycerone-phosphate-forming) (MNXR2184_i), EC 4.1.2.13
   D-fructofuranose 1,6-bisphosphate(4-) <=> D-glyceraldehyde 3-phosphate + glycerone phosphate  (intracellular)
   Genes: PAGR_RS03675 [PAGR_g0714] or PAGR_RS03680 [PAGR_g0715] or fbaA [PAGR_g0879] or PAGR_RS08470 [PAGR_g1648] or PAGR_RS11475 [PAGR_g2244]

2. 2-dehydro-3-deoxy-D-gluconate-6-phosphate D-glyceraldehyde-3-phosphate-lyase (MNXR1488_i), EC 4.1.2.-, 4.1.2.14
   pyruvate + D-glyceraldehyde 3-phosphate <=> 2-dehydro-3-deoxy-6-phosphonato-D-gluconate(3-)  (intracellular)
   Genes: PAGR_RS09775 [PAGR_g1905]

3. ATP:2-dehydro-3-deoxy-D-gluconate 6-phosphotransferase (MNXR1485_i), EC 2.7.1.45
   H(+) + 2-dehydro-3-deoxy-6-phosphonato-D-gluconate(3-) + ADP <=> ATP + 2-dehydro-3-deoxy-D-gluconate  (intracellular)
   Genes: PAGR_RS00075 [PAGR_g0015] or kdgK [PAGR_g4138]

4. 2-deoxy-D-ribose-5-phosphate acetaldehyde-lyase (D-glyceraldehyde-3-phosphate-forming) (MNXR1794_i), EC 4.1.2.4
   D-glyceraldehyde 3-phosphate + acetaldehyde <=> 2-deoxy-D-ribofuranose 5-phosphate(2-)  (intracellular)
   Genes: deoC [PAGR_g0779]

5. R02750 (MNXR34453_i), EC 2.7.1.15
   H(+) + 2-deoxy-D-ribofuranose 5-phosphate(2-) + ADP <=> ATP + Deoxyribose  (intracellular)
   Genes: rbsK [PAGR_g0086] or PAGR_RS11400 [PAGR_g2230] or rbsK [PAGR_g3566] or PAGR_RS18825 [PAGR_g3670]

6. 2-deoxy-D-ribose 1-phosphate 1,5-phosphomutase (MNXR4396_i), EC 5.4.2.7
   2-deoxy-alpha-D-ribose 1-phosphate(2-) <=> 2-deoxy-D-ribofuranose 5-phosphate(2-)  (intracellular)
   Genes: deoB [PAGR_g0781]

7. Sedoheptulose-7-phosphate:D-glyceraldehyde-3-phosphate glycolaldehyde transferase (MNXR56324_i), EC 2.2.1.1
   sedoheptulose 7-phosphate(2-) + D-glyceraldehyde 3-phosphate <=> D-xylulose 5-phosphate(2-) + D-ribose 5-phosphate  (intracellular)
   Genes: tkt [PAGR_g0876] or tkt [PAGR_g1244] or PAGR_RS13230 [PAGR_g2595] or PAGR_RS13235 [PAGR_g2596]

8. ATP:D-ribose-5-phosphate diphosphotransferase (MNXR55861_i), EC 2.7.6.1
   H(+) + AMP + 5-phosphoribosyl diphosphate <=> ATP + D-ribose 5-phosphate  (intracellular)
   Genes: prs [PAGR_g2469]

9. D-Ribose 1,5-phosphomutase (MNXR55844_i), EC 5.4.2.2, 5.4.2.7
   alpha-D-ribose 1-phosphate(2-) <=> D-ribose 5-phosphate  (intracellular)
   Genes: deoB [PAGR_g0781] or pgm [PAGR_g3003]

10. ATP:D-ribose 5-phosphotransferase (MNXR57089_i), EC 2.7.1.15
   H(+) + ADP + D-ribose 5-phosphate <=> ATP + beta-D-ribose  (intracellular)
   Genes: rbsK [PAGR_g0086] or PAGR_RS11400 [PAGR_g2230] or rbsK [PAGR_g3566] or PAGR_RS18825 [PAGR_g3670]

11. D-ribose-5-phosphate aldose-ketose-isomerase (MNXR55894_i), EC 5.3.1.20, 5.3.1.6
   D-ribulose 5-phosphate(2-) <=> D-ribose 5-phosphate  (intracellular)
   Genes: rpiA [PAGR_g0885]

12. D-Ribulose-5-phosphate 3-epimerase (MNXR4653_i), EC 5.1.3.1
   D-xylulose 5-phosphate(2-) <=> D-ribulose 5-phosphate(2-)  (intracellular)
   Genes: rpe [PAGR_g0370]

13. 6-phospho-D-gluconate:NADP+ 2-oxidoreductase (decarboxylating) (MNXR2793_i), EC 1.1.1.-, 1.1.1.44
   CO(2) + D-ribulose 5-phosphate(2-) + NADPH <=> 6-phosphonatooxy-D-gluconate + NADP(+)  (intracellular)
   Genes: gnd [PAGR_g1548] or gnd [PAGR_p106]

14. 6-Phospho-D-glucono-1,5-lactone lactonohydrolase (MNXR4190_i), EC 3.1.1.31
   H2O + 6-O-phosphono-D-glucono-1,5-lactone <=> H(+) + 6-phosphonatooxy-D-gluconate  (intracellular)
   Genes: pgl [PAGR_g2948]

15. ATP:D-Gluconate 6-phosphotransferase (MNXR2794_i), EC 2.7.1.12
   H(+) + 6-phosphonatooxy-D-gluconate + ADP <=> ATP + D-gluconate  (intracellular)
   Genes: gntK [PAGR_g0329]

16. D-Glucono-1,5-lactone lactonohydrolase (MNXR5689_i), EC 3.1.1.17
   H2O + D-glucono-1,5-lactone <=> H(+) + D-gluconate  (intracellular)
   Genes: PAGR_RS05605 [PAGR_g1085] or PAGR_RS20080 [PAGR_g3912]

17. D-Gluconate:(acceptor) 2-oxidoreductase (MNXR59281_i), EC 1.1.99.3
   H(+) + D-gluconate + FAD <=> H(+) + FADH2 + 2-dehydro-D-gluconate  (intracellular)
   Genes: PAGR_RS20390 [PAGR_g3973] or PAGR_RS20395 [PAGR_g3974] or ghrB [PAGR_g0013]

18. D-gluconate:NADP+ 2-oxidoreductase (MNXR6884_i), EC 1.1.1.215
   H(+) + 2-dehydro-D-gluconate + NADPH <=> D-gluconate + NADP(+)  (intracellular)
   Genes: ghrB [PAGR_g0013] or PAGR_RS20390 [PAGR_g3973] or PAGR_RS20395 [PAGR_g3974]

19. D-glucose-6-phosphate:NADP+ 1-oxidoreductase (MNXR2456_i), EC 1.1.1.49
   H(+) + 6-O-phosphono-D-glucono-1,5-lactone + NADPH <=> NADP(+) + beta-D-glucose 6-phosphate(2-)  (intracellular)
   Genes: zwf [PAGR_g1904] or zwf [PAGR_p105]

20. alpha-D-Glucose 6-phosphate ketol-isomerase (MNXR6501_i), EC 5.1.3.15, 5.3.1.9
   alpha-D-glucose 6-phosphate(2-) <=> beta-D-glucose 6-phosphate(2-)  (intracellular)
   Genes: pgi [PAGR_g4029] or PAGR_RS10160 [PAGR_g1984]

21. D-Fructose 6-phosphate:D-glyceraldehyde-3-phosphate glycolaldehyde transferase (MNXR35646_i), EC 2.2.1.1
   D-xylulose 5-phosphate(2-) + D-erythrose 4-phosphate(2-) <=> D-glyceraldehyde 3-phosphate + beta-D-fructofuranose 6-phosphate(2-)  (intracellular)
   Genes: tkt [PAGR_g0876] or tkt [PAGR_g1244] or PAGR_RS13230 [PAGR_g2595] or PAGR_RS13235 [PAGR_g2596]

22. sedoheptulose-7-phosphate:D-glyceraldehyde-3-phosphate glyceronetransferase (MNXR35645_i), EC 2.2.1.2
   D-erythrose 4-phosphate(2-) + beta-D-fructofuranose 6-phosphate(2-) <=> sedoheptulose 7-phosphate(2-) + D-glyceraldehyde 3-phosphate  (intracellular)
   Genes: tal [PAGR_g1245] or tal [PAGR_g3538]

23. ATP:D-fructose-6-phosphate 1-phosphotransferase (MNXR39694_i), EC 2.7.1.11
   H(+) + D-fructofuranose 1,6-bisphosphate(4-) + ADP <=> ATP + beta-D-fructofuranose 6-phosphate(2-)  (intracellular)
   Genes: pfkA [PAGR_g0164] or PAGR_RS11490 [PAGR_g2247] or glpX [PAGR_g0171] or fbp [PAGR_g0529]

24. D-Fructose-1,6-bisphosphate 1-phosphohydrolase (MNXR39683_i), EC 3.1.3.11
   H2O + D-fructofuranose 1,6-bisphosphate(4-) <=> beta-D-fructofuranose 6-phosphate(2-) + phosphate  (intracellular)
   Genes: glpX [PAGR_g0171] or fbp [PAGR_g0529] or pfkA [PAGR_g0164] or PAGR_RS11490 [PAGR_g2247]

25. alpha-D-Glucose 6-phosphate ketol-isomerase (MNXR35757_i), EC 5.3.1.9
   beta-D-fructofuranose 6-phosphate(2-) <=> alpha-D-glucose 6-phosphate(2-)  (intracellular)
   Genes: pgi [PAGR_g4029]

26. ADP:D-fructose-6-phosphate 1-phosphotransferase (MNXR39702_i), EC 2.7.1.146
   H(+) + AMP + D-fructofuranose 1,6-bisphosphate(4-) <=> ADP + beta-D-fructofuranose 6-phosphate(2-)  (intracellular)
   Genes: pfkA [PAGR_g0164] or glpX [PAGR_g0171] or fbp [PAGR_g0529] or PAGR_RS11490 [PAGR_g2247]

27. ATP:ribose-1,5-bisphosphate phosphotransferase (MNXR55872_i), EC 2.7.4.23
   5-phosphoribosyl diphosphate + ADP <=> ATP + alpha-D-ribose 1,5-bisphosphate  (intracellular)
   Genes: phnN [PAGR_g1637]

28. D-glucose:ubiquinone oxidoreductase (MNXR36337_i), EC 1.1.5.2
   D-glucono-1,5-lactone + Ubiquinol <=> D-glucopyranose + Ubiquinone  (intracellular)
   Genes: PAGR_RS20335 [PAGR_g3962]

29. D-glucose:acceptor 1-oxidoreductase (MNXR56635_i), EC 1.1.99.10, 1.1.99.35
   AH2 + D-glucono-1,5-lactone <=> D-glucopyranose + an oxidized electron acceptor  (intracellular)
   Genes: PAGR_RS20335 [PAGR_g3962]

Genes: PAGR_RS03675, PAGR_RS03680, fbaA, PAGR_RS08470, PAGR_RS11475, pfkA, PAGR_RS11490, glpX, fbp, pgi, PAGR_RS10160, phnN, PAGR_RS09775, rbsK, PAGR_RS11400, PAGR_RS18825, deoB, deoC, prs, pgm, tkt, PAGR_RS13230, PAGR_RS13235, rpiA, rpe, gnd, pgl, zwf, PAGR_RS00075, kdgK, gntK, PAGR_RS05605, PAGR_RS20080, PAGR_RS20335, PAGR_RS20390, PAGR_RS20395, ghrB, tal